SRR9205608.asm1 (Gibbons-Lab/2021_microbiome_course_data): Cysteine Metabolism
Organism: an organism or community that the file does not name
17 reactions and 28 genes.
The model file names no subsystems; reactions are grouped by the subsystem or pathway that their identifiers have in BiGG, VMH, KEGG or MetaCyc, so a group may be only a fragment of its pathway.

1. 3-sulfino-alanine transaminase (irreversible), EC 2.6.1.1
   3-Sulfino-L-alanine + 2-Oxoglutarate + H+ <=> 3-Sulfinopyruvate + L-Glutamate  (cytosol)
   Genes: k141_131_45 or k141_37_25

2. Alanyl aminopeptidase (cys-gly), EC 3.4.11.1, 3.4.11.2, 3.4.11.23, 3.4.13.-, 3.4.13.18
   Cys Gly + H2O => L-Cysteine + Glycine  (cytosol)
   Genes: k141_101_206 or k141_22_171 or k141_95_137 or (k141_112_75 and k141_79_39)

3. Cysteine Desulfhydrase, EC 4.4.1.1, 4.4.1.28, 4.4.1.8
   L-Cysteine + H2O => Hydrogen sulfide + Ammonium + Pyruvate  (cytosol)
   Genes: k141_101_86 or k141_131_58 or k141_139_102 or k141_37_50 or k141_43_162

4. Cysteine synthase, EC 2.5.1.47, 2.5.1.65
   O-Acetyl-L-serine + Hydrogen sulfide => Acetate + L-Cysteine + H+  (cytosol)
   Genes: k141_105_9 or k141_135_228 or k141_37_50

5. Cysteine desulfurase
   L-Cysteine <=> L-Alanine + Sulfur  (cytosol)
   Genes: k141_121_66

6. Cysteine transaminase, EC 2.6.1.1, 2.6.1.3
   2-Oxoglutarate + L-Cysteine => L-Glutamate + Mercaptopyruvate  (cytosol)
   Genes: k141_131_45 or k141_37_25 or k141_80_174

7. Cysteine synthase, EC 2.5.1.47, 2.5.1.65
   O-Acetyl-L-serine + Hydrogen sulfide => Acetate + L-Cysteine + H+  (cytosol)
   Genes: k141_135_228

8. ASPA2
   3-Sulfino-L-alanine + 2-Oxoglutarate + H+ => 3-Sulfinopyruvate + L-Glutamate  (cytosol)
   Genes: k141_37_25

9. Sulfate adenyltransferase, EC 2.7.7.4
   ATP + GTP + H2O + Sulfate => Adenosine 5'-phosphosulfate + GDP + Phosphate + Diphosphate  (cytosol)
   Genes: k141_92_25 and k141_92_26

10. Adenylyl-sulfate kinase, EC 2.7.1.25
   Adenosine 5'-phosphosulfate + ATP => ADP + H+ + 3'-Phosphoadenylyl sulfate  (cytosol)
   Genes: k141_92_25 or k141_92_27 or (k141_92_25 and k141_92_26)

11. Phosphoadenylyl-sulfate reductase (thioredoxin), EC 1.8.4.8
   3'-Phosphoadenylyl sulfate + Reduced thioredoxin => 2 H+ + Adenosine 3',5'-bisphosphate + Sulfite + Oxidized thioredoxin  (cytosol)
   Genes: k141_120_271 or k141_123_21 or k141_37_155

12. 3',5'-bisphosphate nucleotidase, EC 3.1.3.7, 3.1.3.97
   H2O + Adenosine 3',5'-bisphosphate => AMP + Phosphate  (cytosol)
   Genes: k141_92_29

13. Sulfite reductase (NADPH2), EC 1.8.1.2
   5 H+ + 3 Nicotinamide adenine dinucleotide phosphate - reduced + Sulfite => 3 H2O + Hydrogen sulfide + 3 Nicotinamide adenine dinucleotide phosphate  (cytosol)
   Genes: k141_22_118 or k141_95_12

14. Serine O-acetyltransferase, EC 2.3.1.30
   Acetyl-CoA + L-Serine <=> O-Acetyl-L-serine + Coenzyme A  (cytosol)
   Genes: k141_110_7 or k141_135_14

15. Cysteine synthase  Thiosulfate, EC 2.5.1.47, 2.5.1.49, 4.2.99.8
   O-Acetyl-L-serine + Reduced thioredoxin + Thiosulfate => Acetate + L-Cysteine + H+ + Sulfite + Oxidized thioredoxin  (cytosol)
   Genes: k141_135_228 or k141_37_50

16. O-acetyl-L-serine sulfhydrylase, EC 2.5.1.47
   O-Acetyl-L-serine + Thiosulfate => Acetate + S-Sulfo-L-cysteine  (cytosol)
   Genes: k141_135_228 or k141_26_19

17. S-sulfo-L-cysteine sulfite lyase
   2 Reduced glutathione + S-Sulfo-L-cysteine => L-Cysteine + Oxidized glutathione + H+ + Sulfite  (cytosol)